Pentose Phosphate Pathway in an organism or community that the file does not name
Subsystem of iJL197 (jclachance/iJL208), a genome-scale metabolic model of an organism or community that the file does not name. It holds 5 reactions and 5 genes.

1. 6-phosphogluconolactonase, EC 3.1.1.31
   6-phospho-D-glucono-1,5-lactone + H2O → 6-Phospho-D-gluconate + H+  (cytosol)
   Genes: Mfl031 Closed in the default model.

2. ribose-5-phosphate isomerase, EC 5.3.1.6
   alpha-D-Ribose 5-phosphate ⇌ D-Ribulose 5-phosphate  (cytosol)
   Genes: Mfl105

3. ribulose 5-phosphate 3-epimerase, EC 5.1.3.1
   D-Ribulose 5-phosphate ⇌ D-Xylulose 5-phosphate  (cytosol)
   Genes: Mfl223 or Mfl640

4. transketolase, EC 2.2.1.1
   alpha-D-Ribose 5-phosphate + D-Xylulose 5-phosphate → Glyceraldehyde 3-phosphate + Sedoheptulose 7-phosphate  (cytosol)
   Genes: Mfl349 Closed in the default model.

5. transketolase, EC 2.2.1.1
   D-Erythrose 4-phosphate + D-Xylulose 5-phosphate → D-Fructose 6-phosphate + Glyceraldehyde 3-phosphate  (cytosol)
   Genes: Mfl349 Closed in the default model.

Genes: Mfl031, Mfl223, Mfl640, Mfl105, Mfl349